# Cardiolipin Biosynthesis CL(18:2(9Z,12Z)/20:4(5Z,8Z,11Z,14Z)/16:1(9Z)/16:1(9Z)) (PW341241)

Organism: Mus musculus
Category: Metabolic
Propagated by homology from PW251684

## Description
Cardiolipin (CL) is an important component of the inner mitochondrial membrane where it constitutes about 20% of the total lipid composition. It is essential for the optimal function of numerous enzymes that are involved in mitochondrial energy metabolism (Wikipedia). Cardiolipin biosynthesis occurs mainly in the mitochondria, but there also exists an alternative synthesis route for CDP-diacylglycerol that takes place in the endoplasmic reticulum. This second route may supplement this pathway. All membrane-localized enzymes are coloured dark green in the image. First, dihydroxyacetone phosphate (or glycerone phosphate) from glycolysis is used by the cytosolic enzyme glycerol-3-phosphate dehydrogenase [NAD(+)] to synthesize sn-glycerol 3-phosphate. Second, the mitochondrial outer membrane enzyme glycerol-3-phosphate acyltransferase esterifies an acyl-group to the sn-1 position of sn-glycerol 3-phosphate to form 1-acyl-sn-glycerol 3-phosphate (lysophosphatidic acid or LPA). Third, the enzyme 1-acyl-sn-glycerol-3-phosphate acyltransferase converts LPA into phosphatidic acid (PA or 1,2-diacyl-sn-glycerol 3-phosphate) by esterifying an acyl-group to the sn-2 position of the glycerol backbone. PA is then transferred to the inner mitochondrial membrane to continue cardiolipin synthesis. Fourth, magnesium-dependent phosphatidate cytidylyltransferase catalyzes the conversion of PA into CDP-diacylglycerol. Fifth, CDP-diacylglycerol--glycerol-3-phosphate 3-phosphatidyltransferase synthesizes phosphatidylglycerophosphate (PGP). Sixth, phosphatidylglycerophosphatase and protein-tyrosine phosphatase dephosphorylates PGP to form phosphatidylglycerol (PG). Last, cardiolipin synthase catalyzes the synthesis of cardiolipin by transferring a phosphatidyl group from a second CDP-diacylglycerol to PG. It requires a divalent metal cation cofactor.

## Reactions among these elements
1. Dihydroxyacetone phosphate + NADH => Glycerol 3-phosphate + NAD; catalyst: Glycerol-3-phosphate dehydrogenase [NAD(+)], cytoplasmic (Gpd1)
2. Linoleoyl-CoA + Glycerol 3-phosphate => Coenzyme A + LysoPA(18:2(9Z,12Z)/0:0); catalyst: Glycerol-3-phosphate acyltransferase (Gpam), glycerol-3-phosphate acyltransferase
3. LysoPA(18:2(9Z,12Z)/0:0) + Arachidonyl-CoA => PA(18:2(9Z,12Z)/20:4(5Z,8Z,11Z,14Z)) + Coenzyme A; catalyst: 1-Acyl-sn-glycerol-3-phosphate acyltransferase epsilon (Agpat5)
4. Cytidine triphosphate + PA(18:2(9Z,12Z)/20:4(5Z,8Z,11Z,14Z)) => Pyrophosphate + CDP-DG(18:2(9Z,12Z)/20:4(5Z,8Z,11Z,14Z)); catalyst: Phosphatidate cytidylyltransferase 2 (Cds2)
5. CDP-DG(18:2(9Z,12Z)/20:4(5Z,8Z,11Z,14Z)) + Glycerol 3-phosphate => PGP(18:2(9Z,12Z)/20:4(5Z,8Z,11Z,14Z)) + Cytidine monophosphate; catalyst: CDP-diacylglycerol--glycerol-3-phosphate 3-phosphatidyltransferase, mitochondrial (Pgs1)

## Proteins
Glycerol-3-phosphate dehydrogenase [NAD(+)], cytoplasmic (Gpd1, P13707); Glycerol-3-phosphate dehydrogenase [NAD(+)], cytoplasmic (Gpd1, Q5DTS5); 1-Acyl-sn-glycerol-3-phosphate acyltransferase epsilon (Agpat5, Q9D1E8); 1-acyl-sn-glycerol-3-phosphate acyltransferase epsilon (Agpat5, Q8CGN6); Phosphatidate cytidylyltransferase 2 (Cds2, Q99L43); Phosphatidate cytidylyltransferase 2 (Cds2, Q6NSU1); CDP-diacylglycerol--glycerol-3-phosphate 3-phosphatidyltransferase, mitochondrial (Pgs1, Q8BHF7); CDP-diacylglycerol--glycerol-3-phosphate 3-phosphatidyltransferase, mitochondrial (Pgs1, Q8R4R7); Phosphatidylglycerophosphatase and protein-tyrosine phosphatase 1 (Ptpmt1, Q66GT5); Phosphatidylglycerophosphatase and protein-tyrosine phosphatase 1 (Ptpmt1, Q9D622); Glycerol-3-phosphate acyltransferase; Cardiolipin synthase

## Genes in the diagram
Gpam, Crls1

## Metabolites
Arachidonyl-CoA; CDP-DG(16:1(9Z)/16:1(9Z)); CDP-DG(18:2(9Z,12Z)/20:4(5Z,8Z,11Z,14Z)); Coenzyme A; Cytidine monophosphate; Cytidine triphosphate; Dihydroxyacetone phosphate; Glycerol 3-phosphate; Hydrogen Ion; Linoleoyl-CoA; LysoPA(18:2(9Z,12Z)/0:0); NAD; NADH; PA(18:2(9Z,12Z)/20:4(5Z,8Z,11Z,14Z)); PG(16:0/16:0); PGP(18:2(9Z,12Z)/20:4(5Z,8Z,11Z,14Z)); Phosphate; Pyrophosphate; Water